One subsystem of AGORA2 Streptococcus pneumoniae GA04216, a genome-scale metabolic model of Streptococcus pneumoniae GA04216, version 2.01: 3 reactions.

reaction | equation | compartment | EC | gene rule | PMID
beta-glucuronidase, hyaluronan degradation | Water + hyaluronan → D-glucuronate + hyaluronan degradation product 1 | extracellular space | 3.2.1.31 | - | -
beta-N-acetylhexosaminidase, hyaluronan degradation | Water + hyaluronan degradation product 1 → N-acetyl-D-glucosamine + hyaluronan biosynthesis, precursor 1 | extracellular space | 3.2.1.52 | - | -
beta-glucuronidase, hyaluronan degradation | 2 Water + hyaluronan biosynthesis, precursor 1 → N-acetyl-D-glucosamine + D-glucuronate | extracellular space | 3.2.1.31 | - | -

Subsystem: Hyaluronan metabolism